# Biosynthesis of cofactors - Rhodococcus sp. p52 (part 2 of 2)
KEGG pathway rhq01240
Organism: Rhodococcus sp. p52 (Prokaryotes > Bacteria > Actinomycetota > Rhodococcus)
Projected from a reference pathway through KEGG orthologs, so not all of it need apply to this organism.
Only part of this genome's gene assignments is listed here.

[Menaquinone biosynthesis, chorismate (+ polyprenyl-PP) => menaquinol (module M00116, partly present)]
(8) 1,4-Dihydroxy-2-naphthoate + all-trans-Polyprenyl diphosphate => Demethylmenaquinol. all-trans-Polyprenyl diphosphate + 1,4-Dihydroxy-2-naphthoate <=> Demethylmenaquinol + Diphosphate + CO2 (R10757, EC 2.5.1.74). Catalysed by 1,4-dihydroxy-2-naphthoate polyprenyltransferase: IM25_01085.
(9) Demethylmenaquinol => Menaquinol. Demethylmenaquinol + S-Adenosyl-L-methionine <=> Menaquinol + S-Adenosyl-L-homocysteine (R09736, EC 2.1.1.163). Catalysed by demethylmenaquinone methyltransferase / 2-methoxy-6-polyprenyl-1,4-benzoquinol methylase: IM25_01000.

[Riboflavin biosynthesis, plants and bacteria, GTP => riboflavin/FMN/FAD (module M00125, partly present)]
(1) GTP => 2,5-Diamino-6-(5-phospho-D-ribosylamino)pyrimidin-4(3H)-one. GTP + 4 H2O <=> Formate + 2,5-Diamino-6-(5-phospho-D-ribosylamino)pyrimidin-4(3H)-one + 2 Orthophosphate (R00425, EC 3.5.4.25). Catalysed by 3,4-dihydroxy 2-butanone 4-phosphate synthase / GTP cyclohydrolase II: IM25_13405, IM25_16480.
(2) 2,5-Diamino-6-(5-phospho-D-ribosylamino)pyrimidin-4(3H)-one => 5-Amino-6-(5'-phosphoribosylamino)uracil. Reaction R03459.
(3) 5-Amino-6-(5'-phosphoribosylamino)uracil => 5-Amino-6-(5'-phospho-D-ribitylamino)uracil. Reaction R03458.
(4) 5-Amino-6-(5'-phospho-D-ribitylamino)uracil => 5-Amino-6-(1-D-ribitylamino)uracil. Reaction R07280.
(5) New starting compound: D-Ribulose 5-phosphate => L-3,4-Dihydroxybutan-2-one 4-phosphate. D-Ribulose 5-phosphate <=> L-3,4-Dihydroxybutan-2-one 4-phosphate + Formate (R07281, EC 4.1.99.12). Catalysed by 3,4-dihydroxy 2-butanone 4-phosphate synthase / GTP cyclohydrolase II: IM25_13405, IM25_16480.
(6) 5-Amino-6-(1-D-ribitylamino)uracil + L-3,4-Dihydroxybutan-2-one 4-phosphate => 6,7-Dimethyl-8-(D-ribityl)lumazine. 5-Amino-6-(1-D-ribitylamino)uracil + L-3,4-Dihydroxybutan-2-one 4-phosphate <=> 6,7-Dimethyl-8-(D-ribityl)lumazine + 2 H2O + Orthophosphate (R04457, EC 2.5.1.78). Catalysed by 6,7-dimethyl-8-ribityllumazine synthase: IM25_16485, IM25_17885.
(7) 6,7-Dimethyl-8-(D-ribityl)lumazine => Riboflavin. 2 6,7-Dimethyl-8-(D-ribityl)lumazine <=> Riboflavin + 5-Amino-6-(1-D-ribitylamino)uracil (R00066, EC 2.5.1.9). Catalysed by riboflavin synthase: IM25_16475.
(8) Riboflavin => FMN. ATP + Riboflavin <=> ADP + FMN (R00549, EC 2.7.1.26). Catalysed by riboflavin kinase / FMN adenylyltransferase: IM25_15400.
(9) FMN => FAD. ATP + FMN <=> Diphosphate + FAD (R00161, EC 2.7.7.2). Catalysed by riboflavin kinase / FMN adenylyltransferase: IM25_15400.

[De novo pyrimidine biosynthesis, glutamine (+ PRPP) => UMP (module M00051, partly present)]
(1) L-Glutamine => Carbamoyl phosphate. 2 ATP + L-Glutamine + HCO3- + H2O <=> 2 ADP + Orthophosphate + L-Glutamate + Carbamoyl phosphate (R00575, EC 6.3.5.5). Catalysed by carbamoyl-phosphate synthase large subunit: IM25_16370; carbamoyl-phosphate synthase small subunit: IM25_16365.
(2) Carbamoyl phosphate => N-Carbamoyl-L-aspartate. Carbamoyl phosphate + L-Aspartate <=> Orthophosphate + N-Carbamoyl-L-aspartate (R01397, EC 2.1.3.2). Catalysed by aspartate carbamoyltransferase catalytic subunit: IM25_16350.
(3) N-Carbamoyl-L-aspartate => (S)-Dihydroorotate. (S)-Dihydroorotate + H2O <=> N-Carbamoyl-L-aspartate (R01993, EC 3.5.2.3). Catalysed by dihydroorotase: pyrC (IM25_16355).
(4) (S)-Dihydroorotate => Orotate. (S)-Dihydroorotate + Quinone <=> Orotate + Hydroquinone (R01868, EC 1.3.5.2). Catalysed by dihydroorotate dehydrogenase: IM25_16875.
(5) Orotate + 5-Phospho-alpha-D-ribose 1-diphosphate => Orotidine 5'-phosphate. Orotidine 5'-phosphate + Diphosphate <=> Orotate + 5-Phospho-alpha-D-ribose 1-diphosphate (R01870, EC 2.4.2.10). Catalysed by orotate phosphoribosyltransferase: IM25_02390.
(6) Orotidine 5'-phosphate => UMP. Orotidine 5'-phosphate <=> UMP + CO2 (R00965, EC 4.1.1.23). Catalysed by orotidine-5'-phosphate decarboxylase: IM25_16375.

[Thiamine biosynthesis, prokaryotes, AIR (+ DXP/glycine) => TMP/TPP (module M00895, partly present)]
(1) Sulfur-carrier protein => Adenylyl-[sulfur-carrier protein]. Reaction R07459.
(2) Adenylyl-[sulfur-carrier protein] => Thiocarboxy-[sulfur-carrier protein]. Reaction R07461.
(3) New starting compound: Glycine => Iminoglycine. Glycine + Oxygen <=> Iminoglycine + Hydrogen peroxide (R07463, EC 1.4.3.19). Catalysed by glycine oxidase: IM25_01955.
(4) 1-Deoxy-D-xylulose 5-phosphate + Iminoglycine + Thiocarboxy-[sulfur-carrier protein] => 2-[(2R,5Z)-2-Carboxy-4-methylthiazol-5(2H)-ylidene]ethyl phosphate. 1-Deoxy-D-xylulose 5-phosphate + Iminoglycine + Thiocarboxy-[sulfur-carrier protein] <=> 2-[(2R,5Z)-2-Carboxy-4-methylthiazol-5(2H)-ylidene]ethyl phosphate + Sulfur-carrier protein + 2 H2O (R10247, EC 2.8.1.10). Catalysed by thiazole synthase: thiG (IM25_01945).
(5) 2-[(2R,5Z)-2-Carboxy-4-methylthiazol-5(2H)-ylidene]ethyl phosphate => 2-(2-Carboxy-4-methylthiazol-5-yl)ethyl phosphate. Reaction R09977.
(6) New starting compound: Aminoimidazole ribotide => 4-Amino-2-methyl-5-(phosphooxymethyl)pyrimidine. Aminoimidazole ribotide + S-Adenosyl-L-methionine <=> 4-Amino-2-methyl-5-(phosphooxymethyl)pyrimidine + 5'-Deoxyadenosine + L-Methionine + Formate + CO (R03472, EC 4.1.99.17). Catalysed by phosphomethylpyrimidine synthase: IM25_04405.
(7) 4-Amino-2-methyl-5-(phosphooxymethyl)pyrimidine => 4-Amino-5-hydroxymethyl-2-methylpyrimidine diphosphate. ATP + 4-Amino-2-methyl-5-(phosphooxymethyl)pyrimidine <=> ADP + 4-Amino-5-hydroxymethyl-2-methylpyrimidine diphosphate (R04509, EC 2.7.4.7). Catalysed by hydroxymethylpyrimidine/phosphomethylpyrimidine kinase: IM25_01920.
(8) 4-Amino-5-hydroxymethyl-2-methylpyrimidine diphosphate + 2-(2-Carboxy-4-methylthiazol-5-yl)ethyl phosphate => Thiamin monophosphate. 4-Amino-5-hydroxymethyl-2-methylpyrimidine diphosphate + 2-(2-Carboxy-4-methylthiazol-5-yl)ethyl phosphate <=> Thiamin monophosphate + Diphosphate + CO2 (R10712, EC 2.5.1.3). Catalysed by thiamine-phosphate pyrophosphorylase: IM25_01960.
(9) Thiamin monophosphate => Thiamin diphosphate. ATP + Thiamin monophosphate <=> ADP + Thiamin diphosphate (R00617, EC 2.7.4.16). Catalysed by thiamine-monophosphate kinase: IM25_14820.

[Pantothenate biosynthesis, valine/L-aspartate => pantothenate (module M00119, partly present)]
(1) L-Valine <=> 3-Methyl-2-oxobutanoic acid. L-Valine + 2-Oxoglutarate <=> 3-Methyl-2-oxobutanoic acid + L-Glutamate (R01214, EC 2.6.1.42). Catalysed by branched-chain amino acid aminotransferase: IM25_20045.
(2) 3-Methyl-2-oxobutanoic acid => 2-Dehydropantoate. 5,10-Methylenetetrahydrofolate + 3-Methyl-2-oxobutanoic acid + H2O <=> Tetrahydrofolate + 2-Dehydropantoate (R01226, EC 2.1.2.11). Catalysed by 3-methyl-2-oxobutanoate hydroxymethyltransferase: IM25_20120.
(3) 2-Dehydropantoate => (R)-Pantoate. Reaction R02472.
(4) New starting compound: L-Aspartate => beta-Alanine. L-Aspartate <=> beta-Alanine + CO2 (R00489, EC 4.1.1.11). Catalysed by aspartate 1-decarboxylase: IM25_08585.
(5) (R)-Pantoate + beta-Alanine => Pantothenate. ATP + (R)-Pantoate + beta-Alanine <=> AMP + Diphosphate + Pantothenate (R02473, EC 6.3.2.1). Catalysed by pantoate--beta-alanine ligase: IM25_08580.

[Molybdenum cofactor biosynthesis, GTP => molybdenum cofactor (module M00880, partly present)]
(1) GTP => (8S)-3',8-Cyclo-7,8-dihydroguanosine 5'-triphosphate. GTP + S-Adenosyl-L-methionine + Reduced acceptor <=> (8S)-3',8-Cyclo-7,8-dihydroguanosine 5'-triphosphate + 5'-Deoxyadenosine + L-Methionine + Acceptor (R09394, EC 4.1.99.22). Catalysed by GTP 3',8-cyclase: IM25_21110.
(2) (8S)-3',8-Cyclo-7,8-dihydroguanosine 5'-triphosphate => Precursor Z. (8S)-3',8-Cyclo-7,8-dihydroguanosine 5'-triphosphate + H2O <=> Precursor Z + Diphosphate (R11372, EC 4.6.1.17). Catalysed by cyclic pyranopterin monophosphate synthase: IM25_21120.
(3) Precursor Z => Molybdopterin. Precursor Z + 2 Thiocarboxy-[sulfur-carrier protein] <=> Molybdopterin + 2 Sulfur-carrier protein (R09395, EC 2.8.1.12). Catalysed by molybdopterin synthase catalytic subunit: IM25_21125.
(4) Molybdopterin => Adenylated molybdopterin. Reaction R09726.
(5) Adenylated molybdopterin => Molybdoenzyme molybdenum cofactor. Adenylated molybdopterin + Molybdate <=> Molybdoenzyme molybdenum cofactor + AMP + H2O (R09735, EC 2.10.1.1). Catalysed by molybdopterin molybdotransferase: IM25_11110, IM25_21115, IM25_21710.

[C1-unit interconversion, prokaryotes (module M00140, partly present)]
(1) Tetrahydrofolate => 5,10-Methylenetetrahydrofolate. 5,10-Methylenetetrahydrofolate + Glycine + H2O <=> Tetrahydrofolate + L-Serine (R00945, EC 2.1.2.1). Catalysed by glycine hydroxymethyltransferase: IM25_11625.
(2) 5,10-Methylenetetrahydrofolate <=> 5,10-Methenyltetrahydrofolate. 5,10-Methylenetetrahydrofolate + NADP+ <=> 5,10-Methenyltetrahydrofolate + NADPH (R01220, EC 1.5.1.5). Catalysed by methylenetetrahydrofolate dehydrogenase (NADP+) / methenyltetrahydrofolate cyclohydrolase: IM25_22380.
(3) 5,10-Methenyltetrahydrofolate <=> 10-Formyltetrahydrofolate. 5,10-Methenyltetrahydrofolate + H2O <=> 10-Formyltetrahydrofolate + H+ (R01655, EC 3.5.4.9). Catalysed by methylenetetrahydrofolate dehydrogenase (NADP+) / methenyltetrahydrofolate cyclohydrolase: IM25_22380.
(4) 10-Formyltetrahydrofolate => Tetrahydrofolate. Reaction R00943.

[Further reactions]
- Cobalt-sirohydrochlorin => Cobalt-factor III. Cobalt-sirohydrochlorin + S-Adenosyl-L-methionine <=> Cobalt-factor III + S-Adenosyl-L-homocysteine (R05808, EC 2.1.1.151). Catalysed by precorrin-2 C20-methyltransferase / precorrin-3B C17-methyltransferase: IM25_02245.
- Cobalt-precorrin 4 => Cobalt-precorrin 5A. Cobalt-precorrin 4 + S-Adenosyl-L-methionine <=> Cobalt-precorrin 5A + S-Adenosyl-L-homocysteine (R05810, EC 2.1.1.271). Catalysed by precorrin-4/cobalt-precorrin-4 C11-methyltransferase: IM25_02250.
- Cobalt-precorrin 6 => Cobalt-dihydro-precorrin 6. Cobalt-precorrin 6 + NADH + H+ <=> Cobalt-dihydro-precorrin 6 + NAD+ (R05812, EC 1.3.1.106). Catalysed by precorrin-6A/cobalt-precorrin-6A reductase: IM25_02295.
- Cobalt-dihydro-precorrin 6 => Cobalt-precorrin 7. Cobalt-dihydro-precorrin 6 + S-Adenosyl-L-methionine <=> Cobalt-precorrin 7 + S-Adenosyl-L-homocysteine + CO2 (R07774, EC 2.1.1.196). Catalysed by precorrin-6B C5,15-methyltransferase / cobalt-precorrin-6B C5,C15-methyltransferase: IM25_02255.
- Cobalt-precorrin 7 => Cobalt-precorrin 8. Cobalt-precorrin 7 + S-Adenosyl-L-methionine <=> Cobalt-precorrin 8 + S-Adenosyl-L-homocysteine (R07775, EC 2.1.1.289). Catalysed by precorrin-6B C5,15-methyltransferase / cobalt-precorrin-6B C5,C15-methyltransferase: IM25_02255.
- Cobalt-precorrin 8 <=> Cobyrinate (R05814, EC 5.4.99.60). Catalysed by precorrin-8X/cobalt-precorrin-8 methylmutase: cobH.
- Cobyrinate => Cob(II)yrinate a,c diamide. Cobyrinate + 2 L-Glutamine + 2 ATP + 2 H2O <=> Cob(II)yrinate a,c diamide + 2 L-Glutamate + 2 ADP + 2 Orthophosphate (R05815, EC 6.3.5.11). Catalysed by cobyrinic acid a,c-diamide synthase: IM25_02270.
- 3-Ketoglutaryl-[acp] methyl ester => 3-Hydroxyglutaryl-[acp] methyl ester. 3-Ketoglutaryl-[acp] methyl ester + NADPH + H+ <=> 3-Hydroxyglutaryl-[acp] methyl ester + NADP+ (R10116, EC 1.1.1.100). Catalysed by 3-oxoacyl-[acyl-carrier protein] reductase: IM25_03190, IM25_04520, IM25_04675, IM25_05485, IM25_08990, IM25_12785, IM25_12955, IM25_17640.
- 3-Ketopimeloyl-[acp] methyl ester => 3-Hydroxypimeloyl-[acp] methyl ester. 3-Ketopimeloyl-[acp] methyl ester + NADPH + H+ <=> 3-Hydroxypimeloyl-[acp] methyl ester + NADP+ (R10120, EC 1.1.1.100). Catalysed by 3-oxoacyl-[acyl-carrier protein] reductase: IM25_03190, IM25_04520, IM25_04675, IM25_05485, IM25_08990, IM25_12785, IM25_12955, IM25_17640.
- 2-Methoxy-6-all-trans-polyprenyl-1,4-benzoquinol => 5-Methoxy-2-methyl-3-(all-trans-polyprenyl)benzene-1,4-diol. S-Adenosyl-L-methionine + 2-Methoxy-6-all-trans-polyprenyl-1,4-benzoquinol <=> S-Adenosyl-L-homocysteine + 5-Methoxy-2-methyl-3-(all-trans-polyprenyl)benzene-1,4-diol (R09737, EC 2.1.1.201). Catalysed by demethylmenaquinone methyltransferase / 2-methoxy-6-polyprenyl-1,4-benzoquinol methylase: IM25_01000.
- D-Fructose 6-phosphate => D-Mannose 6-phosphate. D-Mannose 6-phosphate <=> D-Fructose 6-phosphate (R00772, EC 5.3.1.8). Catalysed by mannose-6-phosphate isomerase: IM25_21940.
- D-Mannose 1-phosphate => GDP-mannose. GTP + D-Mannose 1-phosphate <=> Diphosphate + GDP-mannose (R00885, EC 2.7.7.13). Catalysed by mannose-1-phosphate guanylyltransferase: IM25_21990.
- D-Glucose 1-phosphate => UDP-glucose. UTP + D-Glucose 1-phosphate <=> Diphosphate + UDP-glucose (R00289, EC 2.7.7.9). Catalysed by UTP--glucose-1-phosphate uridylyltransferase: IM25_02690, IM25_11105.
- 2-Oxo-3-hydroxy-4-phosphobutanoate <=> O-Phospho-4-hydroxy-L-threonine. O-Phospho-4-hydroxy-L-threonine + 2-Oxoglutarate <=> 2-Oxo-3-hydroxy-4-phosphobutanoate + L-Glutamate (R05085, EC 2.6.1.52). Catalysed by phosphoserine aminotransferase: IM25_10430.
- Pyridoxine phosphate => Pyridoxal phosphate. Pyridoxine phosphate + Oxygen <=> Hydrogen peroxide + Pyridoxal phosphate (R00278, EC 1.4.3.5). Catalysed by pyridoxamine 5'-phosphate oxidase: IM25_10440, IM25_11300.
- (2S)-2-Phospholactate => (2S)-Lactyl-2-diphospho-5'-guanosine. (2S)-2-Phospholactate + GTP <=> (2S)-Lactyl-2-diphospho-5'-guanosine + Diphosphate (R09397, EC 2.7.7.68). Catalysed by 2-phospho-L-lactate/phosphoenolpyruvate guanylyltransferase: IM25_20660.
- (2S)-Lactyl-2-diphospho-5'-guanosine + 7,8-Didemethyl-8-hydroxy-5-deazariboflavin => Coenzyme F420-0. 7,8-Didemethyl-8-hydroxy-5-deazariboflavin + (2S)-Lactyl-2-diphospho-5'-guanosine <=> Coenzyme F420-0 + GMP (R09398, EC 2.7.8.28). Catalysed by LPPG:FO 2-phospho-L-lactate transferase: IM25_21970.
- 3-Aminopropanal => beta-Alanine. 3-Aminopropanal + NAD+ + H2O <=> beta-Alanine + NADH + H+ (R00904, EC 1.2.1.3). Catalysed by aldehyde dehydrogenase (NAD+): IM25_03275, IM25_09925, IM25_13530.
- 8-Amino-7-(carboxyamino)nonanoate => Dethiobiotin. 8-Amino-7-(carboxyamino)nonanoate + ATP <=> Dethiobiotin + ADP + Orthophosphate (R12934, EC 6.3.3.3). Catalysed by dethiobiotin synthetase: IM25_19595.
- L-Glutamate => gamma-L-Glutamyl-L-cysteine. ATP + L-Glutamate + L-Cysteine <=> ADP + Orthophosphate + gamma-L-Glutamyl-L-cysteine (R00894, EC 6.3.2.2). Catalysed by glutamate---cysteine ligase: IM25_11340.
- D-Ribose 5-phosphate + D-Glyceraldehyde 3-phosphate + L-Glutamine => Pyridoxal phosphate. D-Ribose 5-phosphate + D-Glyceraldehyde 3-phosphate + L-Glutamine <=> Pyridoxal phosphate + L-Glutamate + 3 H2O + Orthophosphate (R10089, EC 4.3.3.6). Catalysed by pyridoxal 5'-phosphate synthase pdxS subunit: IM25_16055; pyridoxal 5'-phosphate synthase pdxT subunit: IM25_16075.
- Chorismate => 4-Amino-4-deoxychorismate. Chorismate + L-Glutamine <=> 4-Amino-4-deoxychorismate + L-Glutamate (R01716, EC 2.6.1.85). Catalysed by para-aminobenzoate synthetase component II: IM25_06645; para-aminobenzoate synthetase component I: IM25_11195; para-aminobenzoate synthetase: IM25_18440.
- 4-Amino-4-deoxychorismate => 4-Aminobenzoate. 4-Amino-4-deoxychorismate <=> 4-Aminobenzoate + Pyruvate (R05553, EC 4.1.3.38). Catalysed by 4-amino-4-deoxychorismate lyase: IM25_09685.
- Phylloquinone => Phylloquinol. Phylloquinone + NADH + H+ <=> Phylloquinol + NAD+ (R03816, EC 1.6.5.2). Catalysed by NAD(P)H dehydrogenase (quinone): IM25_00635; NAD(P)H dehydrogenase (quinone): IM25_04040, IM25_23035.
- Heme => Heme O. Heme + H2O + trans,trans-Farnesyl diphosphate <=> Heme O + Diphosphate (R07411, EC 2.5.1.141). Catalysed by heme o synthase: IM25_16590.
- Heme O => Heme A. Heme O + H2O + 2 Acceptor <=> Heme A + 2 Reduced acceptor (R07412, EC 1.17.99.9). Catalysed by heme a synthase: IM25_16605.
- GTP => 7,8-Dihydroneopterin 3'-triphosphate. GTP + H2O <=> 7,8-Dihydroneopterin 3'-triphosphate + Formate (R00424, EC 3.5.4.16). Catalysed by GTP cyclohydrolase IA: IM25_08545.
- 4-Methyl-5-(2-phosphooxyethyl)thiazole + 4-Amino-5-hydroxymethyl-2-methylpyrimidine diphosphate => Thiamin monophosphate. 4-Amino-5-hydroxymethyl-2-methylpyrimidine diphosphate + 4-Methyl-5-(2-phosphooxyethyl)thiazole <=> Diphosphate + Thiamin monophosphate (R03223, EC 2.5.1.3). Catalysed by thiamine-phosphate pyrophosphorylase: IM25_01960.
- Menaquinone => Menaquinol. Menaquinone + H+ + NADH <=> Menaquinol + NAD+ (R02964, EC 1.6.5.2). Catalysed by NAD(P)H dehydrogenase (quinone): IM25_00635; NAD(P)H dehydrogenase (quinone): IM25_04040, IM25_23035.
- NAD+ => NADP+. ATP + NAD+ <=> ADP + NADP+ (R00104, EC 2.7.1.23). Catalysed by NAD+ kinase: IM25_18810.
- Dihydrofolate <=> Folate. Dihydrofolate + NAD+ <=> Folate + NADH + H+ (R02235, EC 1.5.1.3). Catalysed by dihydrofolate reductase: IM25_10880.
- Folate => Tetrahydrofolate. Tetrahydrofolate + 2 NAD+ <=> Folate + 2 NADH + 2 H+ (R00937, EC 1.5.1.3). Catalysed by dihydrofolate reductase: IM25_10880.
- Tetrahydrofolate <=> THF-L-glutamate. ATP + Tetrahydrofolate + L-Glutamate <=> ADP + Orthophosphate + THF-L-glutamate (R00942, EC 6.3.2.17). Catalysed by dihydrofolate synthase / folylpolyglutamate synthase: IM25_14730.
- Folate => Tetrahydrofolate. Tetrahydrofolate + 2 NADP+ <=> Folate + 2 NADPH + 2 H+ (R00940, EC 1.5.1.3). Catalysed by dihydrofolate reductase: IM25_10880.
- Dihydrofolate <=> Folate. Dihydrofolate + NADP+ <=> Folate + NADPH + H+ (R02236, EC 1.5.1.3). Catalysed by dihydrofolate reductase: IM25_10880.
- 4-Amino-5-hydroxymethyl-2-methylpyrimidine => 4-Amino-2-methyl-5-(phosphooxymethyl)pyrimidine. ATP + 4-Amino-5-hydroxymethyl-2-methylpyrimidine <=> ADP + 4-Amino-2-methyl-5-(phosphooxymethyl)pyrimidine (R03471, EC 2.7.1.49). Catalysed by hydroxymethylpyrimidine/phosphomethylpyrimidine kinase: IM25_01920.
- 5-(2-Hydroxyethyl)-4-methylthiazole => 4-Methyl-5-(2-phosphooxyethyl)thiazole. ATP + 5-(2-Hydroxyethyl)-4-methylthiazole <=> ADP + 4-Methyl-5-(2-phosphooxyethyl)thiazole (R04448, EC 2.7.1.50). Catalysed by hydroxyethylthiazole kinase: IM25_07915.
- Enzyme N6-(dihydrolipoyl)lysine <=> Enzyme N6-(lipoyl)lysine. Enzyme N6-(dihydrolipoyl)lysine + NAD+ <=> Enzyme N6-(lipoyl)lysine + NADH + H+ (R07618, EC 1.8.1.4). Catalysed by dihydrolipoyl dehydrogenase: IM25_01670.
- Pyridoxal <=> Pyridoxal phosphate. ATP + Pyridoxal <=> ADP + Pyridoxal phosphate (R00174, EC 2.7.1.35). Catalysed by pyridoxine kinase: IM25_14710.
- L-Methionine => S-Adenosyl-L-methionine. Orthophosphate + Diphosphate + S-Adenosyl-L-methionine <=> ATP + L-Methionine + H2O (R00177, EC 2.5.1.6). Catalysed by S-adenosylmethionine synthetase: IM25_16400.
- Nicotinamide => Nicotinate. Nicotinamide + H2O <=> Nicotinate + Ammonia (R01268, EC 3.5.1.19). Catalysed by nicotinamidase/pyrazinamidase: IM25_14075.
- Nicotinate => Nicotinate D-ribonucleotide. Nicotinate D-ribonucleotide + Diphosphate + ADP + Orthophosphate <=> Nicotinate + 5-Phospho-alpha-D-ribose 1-diphosphate + ATP + H2O + H+ (R01724, EC 6.3.4.21). Catalysed by nicotinate phosphoribosyltransferase: IM25_14080.
- Cob(I)alamin => Cobamide coenzyme. ATP + Cob(I)alamin <=> Triphosphate + Cobamide coenzyme (R01492, EC 2.5.1.17). Catalysed by cob(I)alamin adenosyltransferase: IM25_13960; cob(I)alamin adenosyltransferase: IM25_02265.
- Pyridoxine <=> Pyridoxine phosphate. ATP + Pyridoxine <=> ADP + Pyridoxine phosphate (R01909, EC 2.7.1.35). Catalysed by pyridoxine kinase: IM25_14710.
- 3-(4-Hydroxyphenyl)pyruvate => Homogentisate. 3-(4-Hydroxyphenyl)pyruvate + Oxygen <=> Homogentisate + CO2 (R02521, EC 1.13.11.27). Catalysed by 4-hydroxyphenylpyruvate dioxygenase: IM25_04550.
- L-Cysteine => [Enzyme]-S-sulfanylcysteine. [Enzyme]-cysteine + L-Cysteine <=> [Enzyme]-S-sulfanylcysteine + L-Alanine (R07460, EC 2.8.1.7). Catalysed by cysteine desulfurase: IM25_20885.
- Reduced FMN => Dimethylbenzimidazole. Reduced FMN + Oxygen <=> Dimethylbenzimidazole + D-Erythrose 4-phosphate + H2O (R09083, EC 1.13.11.79). Catalysed by 5,6-dimethylbenzimidazole synthase: IM25_09580.
- 7,8-Dihydrobiopterin => Tetrahydrobiopterin. Tetrahydrobiopterin + NADP+ <=> 7,8-Dihydrobiopterin + NADPH + H+ (R11765, EC 1.5.1.3). Catalysed by dihydrofolate reductase: IM25_10880.
- THF-polyglutamate <=> THF-polyglutamate. ATP + THF-polyglutamate(n) + L-Glutamate <=> ADP + Orthophosphate + THF-polyglutamate(n+1) (R04241, EC 6.3.2.17). Catalysed by dihydrofolate synthase / folylpolyglutamate synthase: IM25_14730.

[Modules complete in this genome]
- Tetrahydrofolate biosynthesis, GTP => THF (M00126)
- Adenine ribonucleotide biosynthesis, IMP => ADP,ATP (M00049)
- Pyrimidine ribonucleotide biosynthesis, UMP => UDP/UTP,CDP/CTP (M00052)
- NAD biosynthesis, aspartate => quinolinate => NAD (M00115)
- Coenzyme A biosynthesis, pantothenate => CoA (M00120)
- Cobalamin biosynthesis, cobyrinate a,c-diamide => cobalamin (M00122)
- Biotin biosynthesis, pimeloyl-ACP/CoA => biotin (M00123)
- Siroheme biosynthesis, glutamyl-tRNA => siroheme (M00846)
- Lipoic acid biosynthesis, plants and bacteria, octanoyl-ACP => dihydrolipoyl-E2/H (M00881)
- Heme biosynthesis, bacteria, glutamyl-tRNA => coproporphyrin III => heme (M00926)
- Pyridoxal phosphate biosynthesis, R5P + glyceraldehyde-3P + glutamine => pyridoxal-P (M00916)
